One subsystem of Generated by homology with MetaCyc database (JunGeng/Microbiota-D3), a genome-scale metabolic model of Haemophilus haemolyticus: 5 reactions and 5 genes.

1. glyceraldehyde-3-phosphate dehydrogenase;NAD-dependent glyceraldehyde-3-phosphate dehydrogenase;NAD+-dependent glyceraldehyde-3-phosphate dehydrogenase;glyceraldehyde 3-phosphate dehydrogenase, EC 1.2.1.12
   D-glyceraldehyde 3-phosphate + NAD+ + phosphate <=> 3-phospho-D-glyceroyl-phosphate + NADH + H+  (system)
   Genes: gap
   Rhea 10303; KEGG R01061

2. phosphoglycerate kinase;3-phosphoglycerate kinase, EC 2.7.2.3
   ATP + 3-phospho-D-glycerate <=> ADP + 3-phospho-D-glyceroyl-phosphate  (system)
   Genes: WP_005636648.1
   Rhea 14804; KEGG R01512

3. enolase;phosphoglycerate enolase;phosphopyruvate hydratase, EC 4.2.1.11
   2-phospho-D-glycerate <=> phosphoenolpyruvate + H2O  (system)
   Genes: eno
   Rhea 10167; KEGG R00658

4. pyruvate kinase, EC 2.7.1.40
   ADP + phosphoenolpyruvate + H+ => ATP + pyruvate  (system)
   Genes: WP_032826498.1
   Rhea 18157; KEGG R00200

5. triose phosphate isomerase;D-glyceraldehyde-3-phosphate aldose-ketose-isomerase;triosephosphate isomerase;triose-phosphate isomerase, EC 5.3.1.1
   D-glyceraldehyde 3-phosphate <=> glycerone phosphate  (system)
   Genes: WP_005644213.1
   Rhea 18588; KEGG R01015

Subsystem: glycerol degradation to butanol